One subsystem of AGORA2 Escherichia coli S88, a genome-scale metabolic model of Escherichia coli S88, version 2.01: 18 reactions and 8 genes.

reaction | equation | compartment | EC | gene rule | PMID
Hydrolysis of L-alanyl-L-aspartate | L-alanyl-L-aspartate + H2O ⇌ L-alanine + L-aspartate | cytosol | 3.4.11.23 | ECS88_RS01765 or ECS88_RS25855 or ECS88_RS14315 or ECS88_RS05875 or ECS88_RS02225 or ECS88_RS05315 or ECS88_RS14940 or (ECS88_RS05315 or ECS88_RS26410) | -
Hydrolysis of L-alanyl-L-glutamine | L-alanyl-L-glutamine + H2O ⇌ L-alanine + L-glutamine | cytosol | 3.4.11.23 | ECS88_RS01765 or ECS88_RS25855 or ECS88_RS14315 or ECS88_RS05875 or ECS88_RS02225 or ECS88_RS05315 or ECS88_RS14940 or (ECS88_RS05315 or ECS88_RS26410) | -
Hydrolysis of L-alanyl-L-glutamate | L-alanyl-L-glutamate + H2O ⇌ L-alanine + L-glutamate | cytosol | 3.4.11.23 | ECS88_RS01765 or ECS88_RS25855 or ECS88_RS14315 or ECS88_RS05875 or ECS88_RS02225 or ECS88_RS05315 or ECS88_RS14940 or (ECS88_RS26410 or ECS88_RS05315) | -
Hydrolysis of L-alanylglycine | L-alanylglycine + H2O ⇌ L-alanine + Glycine | cytosol | 3.4.11.23 | ECS88_RS01765 or ECS88_RS25855 or ECS88_RS14315 or ECS88_RS05875 or ECS88_RS02225 or ECS88_RS05315 or ECS88_RS14940 or (ECS88_RS26410 or ECS88_RS05315) | -
Hydrolysis of L-alanyl-L-histidine | L-alanyl-L-histidine + H2O ⇌ L-alanine + L-histidine | cytosol | 3.4.11.23 | ECS88_RS01765 or ECS88_RS25855 or ECS88_RS14315 or ECS88_RS05875 or ECS88_RS02225 or ECS88_RS05315 or ECS88_RS14940 or (ECS88_RS05315 or ECS88_RS26410) | -
Hydrolysis of L-alanyl-L-leucine | L-alanyl-L-leucine + H2O ⇌ L-alanine + L-leucine | cytosol | 3.4.11.23 | ECS88_RS01765 or ECS88_RS25855 or ECS88_RS14315 or ECS88_RS05875 or ECS88_RS02225 or ECS88_RS05315 or ECS88_RS14940 or (ECS88_RS05315 or ECS88_RS26410) | -
Hydrolysis of L-alanyl-L-threonine | L-alanyl-L-threonine + H2O ⇌ L-alanine + L-threonine | cytosol | 3.4.11.23 | ECS88_RS01765 or ECS88_RS25855 or ECS88_RS14315 or ECS88_RS05875 or ECS88_RS02225 or ECS88_RS05315 or ECS88_RS14940 or (ECS88_RS05315 or ECS88_RS26410) | -
Hydrolysis of L-methionyl-L-alanine | H2O + L-methionyl-L-alanine ⇌ L-alanine + L-methionine | cytosol | 3.4.11.23 | ECS88_RS01765 or ECS88_RS25855 or ECS88_RS14315 or ECS88_RS05875 or ECS88_RS02225 or ECS88_RS05315 or ECS88_RS14940 or (ECS88_RS05315 or ECS88_RS26410) | -
Hydrolysis of Glycyl-L-methionine | Glycyl-L-methionine + H2O ⇌ Glycine + L-methionine | cytosol | 3.4.11.23 | ECS88_RS01765 or ECS88_RS25855 or ECS88_RS14315 or ECS88_RS05875 or ECS88_RS02225 or ECS88_RS05315 or ECS88_RS14940 or (ECS88_RS05315 or ECS88_RS26410) | -
Hydrolysis of Glycyl-L-asparagine | Glycyl-L-asparagine + H2O ⇌ L-asparagine + Glycine | cytosol | 3.4.11.23 | ECS88_RS01765 or ECS88_RS25855 or ECS88_RS14315 or ECS88_RS05875 or ECS88_RS02225 or ECS88_RS05315 or ECS88_RS14940 or (ECS88_RS26410 or ECS88_RS05315) | -
Hydrolysis of Glycyl-L-aspartate | Glycyl-L-aspartate + H2O ⇌ L-aspartate + Glycine | cytosol | 3.4.11.23 | ECS88_RS01765 or ECS88_RS25855 or ECS88_RS14315 or ECS88_RS05875 or ECS88_RS02225 or ECS88_RS05315 or ECS88_RS14940 or (ECS88_RS26410 or ECS88_RS05315) | -
Hydrolysis of Glycyl-L-glutamine | Glycyl-L-glutamine + H2O ⇌ L-glutamine + Glycine | cytosol | 3.4.11.23 | ECS88_RS01765 or ECS88_RS25855 or ECS88_RS14315 or ECS88_RS05875 or ECS88_RS02225 or ECS88_RS05315 or ECS88_RS14940 or (ECS88_RS05315 or ECS88_RS26410) | -
Hydrolysis of Glycyl-L-glutamate | Glycyl-L-glutamate + H2O ⇌ L-glutamate + Glycine | cytosol | 3.4.11.23 | ECS88_RS01765 or ECS88_RS25855 or ECS88_RS14315 or ECS88_RS05875 or ECS88_RS02225 or ECS88_RS05315 or ECS88_RS14940 or (ECS88_RS05315 or ECS88_RS26410) | -
Hydrolysis of Glycylleucine | Glycylleucine + H2O ⇌ Glycine + L-leucine | cytosol | 3.4.11.2 | ECS88_RS01765 or ECS88_RS25855 or ECS88_RS14315 or ECS88_RS05875 or ECS88_RS02225 or ECS88_RS05315 or ECS88_RS14940 or (ECS88_RS05315 or ECS88_RS26410) | -
Hydrolysis of Glycylphenylalanine | Glycylphenylalanine + H2O ⇌ Glycine + L-phenylalanine | cytosol | 3.4.11.2 | ECS88_RS01765 or ECS88_RS25855 or ECS88_RS14315 or ECS88_RS05875 or ECS88_RS02225 or ECS88_RS05315 or ECS88_RS14940 or (ECS88_RS26410 or ECS88_RS05315) | -
Hydrolysis of Prolylglycine | Glycylproline + H2O ⇌ Glycine + L-proline | cytosol | 3.4.13.18 | ECS88_RS01765 or ECS88_RS25855 or ECS88_RS14315 or ECS88_RS05875 or ECS88_RS02225 or ECS88_RS05315 or ECS88_RS14940 or (ECS88_RS05315 or ECS88_RS26410) | -
Hydrolysis of Glycyl-L-tyrosine | Glycyl-L-tyrosine + H2O ⇌ Glycine + L-tyrosine | cytosol | 3.4.11.23 | ECS88_RS01765 or ECS88_RS25855 or ECS88_RS14315 or ECS88_RS05875 or ECS88_RS02225 or ECS88_RS05315 or ECS88_RS14940 or (ECS88_RS05315 or ECS88_RS26410) | -
Gly-Cys aminopeptidase | Gly-Cys + H2O → L-cysteine + Glycine | cytosol | - | ECS88_RS01765 or ECS88_RS25855 or ECS88_RS14315 or ECS88_RS05875 or ECS88_RS02225 or ECS88_RS05315 or ECS88_RS14940 or (ECS88_RS05315 or ECS88_RS26410) | -

Genes: ECS88_RS01765, ECS88_RS25855, ECS88_RS14315, ECS88_RS05875, ECS88_RS02225, ECS88_RS05315, ECS88_RS14940, ECS88_RS26410

Subsystem: Peptide metabolism